Fatty acid elongation in Clostridium acetobutylicum ATCC 824
Subsystem of Clostridium_acetobutylicum_ATCC_824_SEED_model (MartinsMednis/ModeRator), a genome-scale metabolic model of Clostridium acetobutylicum ATCC 824. It holds 18 reactions and 5 genes.
The model file names no subsystems; reactions are grouped by the subsystem or pathway that their identifiers have in BiGG, VMH, KEGG or MetaCyc, so a group may be only a fragment of its pathway.

1. Octanoyl-CoA:acetyl-CoA C-acyltransferase (rxn02680), EC 2.3.1.16
   Acetyl-CoA + Octanoyl-CoA <=> CoA + 3-Oxodecanoyl-CoA  (cytosol)
   Genes: peg.3005

2. (S)-Hydroxydecanoyl-CoA:NAD+ oxidoreductase (rxn03244), EC 1.1.1.35
   NAD + (S)-Hydroxydecanoyl-CoA <=> NADH + H+ + 3-Oxodecanoyl-CoA  (cytosol)
   Genes: peg.2843

3. (S)-3-Hydroxytetradecanoyl-CoA:NAD+ oxidoreductase (rxn06777), EC 1.1.1.35
   NAD + (S)-3-Hydroxytetradecanoyl-CoA <=> NADH + H+ + 3-Oxotetradecanoyl-CoA  (cytosol)
   Genes: peg.2843

4. Lauroyl-CoA:acetyl-CoA C-acyltransferase (rxn06510), EC 2.3.1.16
   Acetyl-CoA + Lauroyl-CoA <=> CoA + 3-Oxotetradecanoyl-CoA  (cytosol)
   Genes: peg.3005

5. (S)-Hydroxyoctanoyl-CoA hydro-lyase (rxn03247), EC 4.2.1.17
   (S)-Hydroxyoctanoyl-CoA <=> H2O + (2E)-Octenoyl-CoA  (cytosol)
   Genes: (peg.2160) or (peg.2164)

6. (S)-3-Hydroxydodecanoyl-CoA hydro-lyase (rxn02911), EC 4.2.1.17
   (S)-3-Hydroxydodecanoyl-CoA <=> H2O + (2E)-Dodecenoyl-CoA  (cytosol)
   Genes: (peg.2160) or (peg.2164)

7. (S)-3-Hydroxydodecanoyl-CoA:NAD+ oxidoreductase (rxn03242), EC 1.1.1.35
   NAD + (S)-3-Hydroxydodecanoyl-CoA <=> NADH + H+ + 3-Oxododecanoyl-CoA  (cytosol)
   Genes: peg.2843

8. Decanoyl-CoA:acetyl-CoA C-acyltransferase (rxn03243), EC 2.3.1.16
   Acetyl-CoA + Decanoyl-CoA <=> CoA + 3-Oxododecanoyl-CoA  (cytosol)
   Genes: peg.3005

9. (S)-Hydroxyoctanoyl-CoA:NAD+ oxidoreductase (rxn03246), EC 1.1.1.35
   NAD + (S)-Hydroxyoctanoyl-CoA <=> NADH + H+ + 3-Oxooctanoyl-CoA  (cytosol)
   Genes: peg.2843

10. Hexanoyl-CoA:acetyl-CoA C-acyltransferase (rxn03248), EC 2.3.1.16
   Acetyl-CoA + Hexanoyl-CoA <=> CoA + 3-Oxooctanoyl-CoA  (cytosol)
   Genes: peg.3005

11. (S)-3-Hydroxyhexadecanoyl-CoA:NAD+ oxidoreductase (rxn03239), EC 1.1.1.35
   NAD + (S)-3-Hydroxyhexadecanoyl-CoA <=> NADH + H+ + 3-Oxopalmitoyl-CoA  (cytosol)
   Genes: peg.2843

12. myristoyl-CoA:acetylCoA C-myristoyltransferase (rxn02804), EC 2.3.1.16
   Acetyl-CoA + Myristoyl-CoA <=> CoA + 3-Oxopalmitoyl-CoA  (cytosol)
   Genes: peg.3005

13. (S)-3-Hydroxyhexadecanoyl-CoA hydro-lyase (rxn03240), EC 4.2.1.17
   (S)-3-Hydroxyhexadecanoyl-CoA <=> H2O + (2E)-Hexadecenoyl-CoA  (cytosol)
   Genes: (peg.2160) or (peg.2164)

14. (S)-Hydroxyhexanoyl-CoA:NAD+ oxidoreductase (rxn03249), EC 1.1.1.35
   NAD + (S)-Hydroxyhexanoyl-CoA <=> NADH + H+ + 3-Oxohexanoyl-CoA  (cytosol)
   Genes: peg.2843

15. Acetyl-CoA:acetyl-CoA C-acetyltransferase (rxn00874), EC 2.3.1.9
   Acetyl-CoA + Butyryl-CoA <=> CoA + 3-Oxohexanoyl-CoA  (cytosol)
   Genes: (peg.3005) or (peg.77)

16. (S)-3-Hydroxytetradecanoyl-CoA hydro-lyase (rxn03241), EC 4.2.1.17
   (S)-3-Hydroxytetradecanoyl-CoA <=> H2O + (2E)-Tetradecenoyl-CoA  (cytosol)
   Genes: (peg.2160) or (peg.2164)

17. (S)-Hydroxydecanoyl-CoA hydro-lyase (rxn03245), EC 4.2.1.17
   (S)-Hydroxydecanoyl-CoA <=> H2O + (2E)-Decenoyl-CoA  (cytosol)
   Genes: (peg.2160) or (peg.2164)

18. (S)-Hydroxyhexanoyl-CoA hydro-lyase (rxn03250), EC 4.2.1.17
   (S)-Hydroxyhexanoyl-CoA <=> H2O + (2E)-Hexenoyl-CoA  (cytosol)
   Genes: (peg.2160) or (peg.2164)